Histidine metabolism in Lactobacillus acetotolerans
Subsystem of Lactobacillus acetotolerans strain UBA5511 (Tjmoutinho/Lactobacillus), a genome-scale metabolic model of Lactobacillus acetotolerans. It holds 3 reactions and 4 genes.
The model file names no subsystems; reactions are grouped by the subsystem or pathway that their identifiers have in BiGG, VMH, KEGG or MetaCyc, so a group may be only a fragment of its pathway.

reaction | equation | compartment | EC | gene rule | PMID
rxn02353_c: beta-Alanyl-N(pai)-methyl-L-histidine hydrolase | H2O + Anserine <-> beta-Alanine + 1-Methylhistidine | cytosol | 3.4.13.20, 3.4.13.5 | 1600_._23_._peg_._1199 | -
rxn00376_c: N-Formyl-L-aspartate amidohydrolase | H2O + N-Formyl-L-aspartate <-> L-Aspartate + Formate | cytosol | 3.5.1.15, 3.5.1.8 | 1600_._23_._peg_._1361 or 1600_._23_._peg_._865 | -
rxn01641_c: 5-Formiminotetrahydrofolate:L-glutamate N-formiminotransferase | L-Glutamate + 5-Formiminotetrahydrofolate <-> Tetrahydrofolate + N-Formimino-L-glutamate | cytosol | 2.1.2.5 | 1600_._23_._peg_._301 | -